A KEGG organism pathway
Organism: Escherichia coli O8 IAI1 (commensal) (Prokaryotes > Bacteria > Enterobacteria > Escherichia)
Projected from a reference pathway through KEGG orthologs, so not all of it need apply to this organism.

[Genes]
* fliE (ECIAI1_2018): flagellar basal-body component [K02408]
* fliF (ECIAI1_2019): flagellar basal-body MS-ring and collar protein [K02409]
* fliG (ECIAI1_2020): flagellar motor switching and energizing component [K02410]
* fliH (ECIAI1_2021): flagellar biosynthesis protein [K02411]
* fliI (ECIAI1_2022): flagellum-specific ATP synthase [K02412; EC 7.4.2.8]
* fliJ (ECIAI1_2023): flagellar protein [K02413]
* fliK (ECIAI1_2024): flagellar hook-length control protein [K02414]
* fliL (ECIAI1_2025): flagellar biosynthesis protein [K02415]
* fliM (ECIAI1_2026): flagellar motor switching and energizing component [K02416]
* fliN (ECIAI1_2027): flagellar motor switching and energizing component [K02417]
* fliO (ECIAI1_2028): flagellar biosynthesis protein [K02418]
* fliP (ECIAI1_2029): flagellar biosynthesis protein [K02419]
* fliQ (ECIAI1_2030): flagellar biosynthesis protein [K02420]
* fliR (ECIAI1_2031): flagellar export pore protein [K02421]
* flhE (ECIAI1_1965): conserved hypothetical protein [K03516]
* fhiA (ECIAI1_0270): flagellar system protein [K02400]
* flhA (ECIAI1_1966): putative flagellar export pore protein [K02400]
* flhB (ECIAI1_1967): flagellar export pore protein [K02401]
* flgA (ECIAI1_1107): assembly protein for flagellar basal-body periplasmic P ring [K02386]
* flgB (ECIAI1_1108): flagellar component of cell-proximal portion of basal-body rod [K02387]
* flgC (ECIAI1_1109): flagellar component of cell-proximal portion of basal-body rod [K02388]
* flgD (ECIAI1_1110): flagellar hook assembly protein [K02389]
* flgF (ECIAI1_1113): flagellar component of cell-proximal portion of basal-body rod [K02391]
* flgG (ECIAI1_1114): flagellar component of cell-distal portion of basal-body rod [K02392]
* flgH (ECIAI1_1115): flagellar protein of basal-body outer-membrane L ring [K02393]
* flgI (ECIAI1_1116): flagellar basal body P-ring protein [K02394]
* flgJ (ECIAI1_1117): muramidase [K02395]
* flgK (ECIAI1_1118): flagellar hook-filament junction protein 1 [K02396]
* flgL (ECIAI1_1119): flagellar hook-filament junction protein [K02397]
* fliC (ECIAI1_2009): Flagellar filament structural protein (flagellin) [K02406]
* fliD (ECIAI1_2010): flagellar filament capping protein [K02407]
* fliS (ECIAI1_2011): flagellar protein potentiates polymerization [K02422]
* fliT (ECIAI1_2012): putative chaperone for FliD [K02423]
* motA (ECIAI1_1977): proton conductor component of flagella motor [K02556]
* mbhA (ECIAI1_0271): flagellar system protein [K02557]
* motB (ECIAI1_1976): protein that enables flagellar motor rotation [K02557]
* flgM (ECIAI1_1106): anti-sigma factor for FliA (sigma 28) [K02398]
* flgN (ECIAI1_1105): export chaperone for FlgK and FlgL [K02399]
* fliY (ECIAI1_2005): cystine transporter subunit; periplasmic-binding component of ABC superfamily [K02424]
* fliZ (ECIAI1_2006): putative regulator of FliA activity [K02425]
* rpoD (ECIAI1_3215): RNA polymerase, sigma 70 (sigma D) factor [K03086]
* flhD (ECIAI1_1979): DNA-binding transcriptional dual regulator with FlhC [K02403]
* flhC (ECIAI1_1978): DNA-binding transcriptional dual regulator with FlhD [K02402]
* rpoN (ECIAI1_3350): RNA polymerase, sigma 54 (sigma N) factor [K03092]
* fliA (ECIAI1_2007): RNA polymerase, sigma 28 (sigma F) factor [K02405]

Name of this pathway: Flagellar assembly - Escherichia coli O8 IAI1 (commensal)
KEGG pathway ecr02040
Class: Cellular Processes > Cell motility
